# Biosynthesis of amino acids - Escherichia coli K-12 MG1655
KEGG pathway eco01230
Organism: Escherichia coli K-12 MG1655 (Prokaryotes > Bacteria > Enterobacteria > Escherichia)
Class: Pathway map

This map presents a modular architecture of the biosynthesis pathways of twenty amino acids, which may be viewed as consisting of the core part and its extensions. The core part is the KEGG module for conversion of three-carbon compounds from glyceraldehyde-3P to pyruvate, together with the pathways around serine and glycine. This KEGG module is the most conserved one in the KEGG MODULE database and is found in almost all the completely sequenced genomes. The extensions are the pathways containing the reaction modules RM001, RM033, RM032, and RM002 for biosynthesis of branched-chain amino acids (left) and basic amino acids (bottom), and the pathways for biosynthesis of histidine and aromatic amino acids (top right). It is interesting to note that the so-called essential amino acids that cannot be synthesized in human and other organisms generally appear in these extensions. Furthermore, the bottom extension of basic amino acids appears to be most divergent containing multiple pathways for lysine biosynthesis and multiple gene sets for arginine biosynthesis.

[Valine/isoleucine biosynthesis, pyruvate => valine / 2-oxobutanoate => isoleucine (module M00019, complete in this genome)]
(1) Pyruvate => (S)-2-Acetolactate. (S)-2-Acetolactate + CO2 <=> 2 Pyruvate (R00226, EC 2.2.1.6). Catalysed by acetolactate synthase I/II/III large subunit: ilvI (b0077), ilvB (b3671); acetolactate synthase I/III small subunit: ilvH (b0078), ilvN (b3670); acetolactate synthase II small subunit: ilvM (b3769).
(2) (S)-2-Acetolactate <=> 3-Hydroxy-3-methyl-2-oxobutanoic acid (R05071, EC 1.1.1.86). Catalysed by ketol-acid reductoisomerase: ilvC (b3774).
(3) 3-Hydroxy-3-methyl-2-oxobutanoic acid => (R)-2,3-Dihydroxy-3-methylbutanoate. (R)-2,3-Dihydroxy-3-methylbutanoate + NADP+ <=> 3-Hydroxy-3-methyl-2-oxobutanoic acid + NADPH + H+ (R04440, EC 1.1.1.86). Catalysed by ketol-acid reductoisomerase: ilvC.
  Alternative to steps 2-3: (S)-2-Acetolactate => (R)-2,3-Dihydroxy-3-methylbutanoate. (R)-2,3-Dihydroxy-3-methylbutanoate + NADP+ <=> (S)-2-Acetolactate + NADPH + H+ (R04439, EC 1.1.1.86). Catalysed by ketol-acid reductoisomerase: ilvC.
(4) (R)-2,3-Dihydroxy-3-methylbutanoate => 3-Methyl-2-oxobutanoic acid. (R)-2,3-Dihydroxy-3-methylbutanoate <=> 3-Methyl-2-oxobutanoic acid + H2O (R04441, EC 4.2.1.9). Catalysed by dihydroxy-acid dehydratase: ilvD (b3771).
(5) 3-Methyl-2-oxobutanoic acid <=> L-Valine. L-Valine + 2-Oxoglutarate <=> 3-Methyl-2-oxobutanoic acid + L-Glutamate (R01214, EC 2.6.1.42). Catalysed by branched-chain amino acid aminotransferase: ilvE (b3770).
(6) New starting compound: 2-Oxobutanoate => (S)-2-Aceto-2-hydroxybutanoate. Pyruvate + 2-Oxobutanoate <=> (S)-2-Aceto-2-hydroxybutanoate + CO2 (R08648, EC 2.2.1.6). Catalysed by acetolactate synthase I/II/III large subunit: ilvI, ilvB; acetolactate synthase I/III small subunit: ilvH, ilvN; acetolactate synthase II small subunit: ilvM.
(7) (S)-2-Aceto-2-hydroxybutanoate <=> (R)-3-Hydroxy-3-methyl-2-oxopentanoate (R05069, EC 1.1.1.86). Catalysed by ketol-acid reductoisomerase: ilvC.
(8) (R)-3-Hydroxy-3-methyl-2-oxopentanoate => (R)-2,3-Dihydroxy-3-methylpentanoate. (R)-2,3-Dihydroxy-3-methylpentanoate + NADP+ <=> (R)-3-Hydroxy-3-methyl-2-oxopentanoate + NADPH + H+ (R05068, EC 1.1.1.86). Catalysed by ketol-acid reductoisomerase: ilvC.
(9) (R)-2,3-Dihydroxy-3-methylpentanoate => (S)-3-Methyl-2-oxopentanoic acid. (R)-2,3-Dihydroxy-3-methylpentanoate <=> (S)-3-Methyl-2-oxopentanoic acid + H2O (R05070, EC 4.2.1.9). Catalysed by dihydroxy-acid dehydratase: ilvD.
(10) (S)-3-Methyl-2-oxopentanoic acid <=> L-Isoleucine. L-Isoleucine + 2-Oxoglutarate <=> (S)-3-Methyl-2-oxopentanoic acid + L-Glutamate (R02199, EC 2.6.1.42). Catalysed by branched-chain amino acid aminotransferase: ilvE.

[Lysine biosynthesis, succinyl-DAP pathway, aspartate => lysine (module M00016, complete in this genome)]
(1) L-Aspartate => 4-Phospho-L-aspartate. ATP + L-Aspartate <=> ADP + 4-Phospho-L-aspartate (R00480, EC 2.7.2.4). Catalysed by aspartate kinase: lysC (b4024); bifunctional aspartokinase / homoserine dehydrogenase 1: thrA (b0002); bifunctional aspartokinase / homoserine dehydrogenase 2: metL (b3940).
(2) 4-Phospho-L-aspartate => L-Aspartate 4-semialdehyde. L-Aspartate 4-semialdehyde + Orthophosphate + NADP+ <=> 4-Phospho-L-aspartate + NADPH + H+ (R02291, EC 1.2.1.11). Catalysed by aspartate-semialdehyde dehydrogenase: asd (b3433).
(3) L-Aspartate 4-semialdehyde => (2S,4S)-4-Hydroxy-2,3,4,5-tetrahydrodipicolinate. L-Aspartate 4-semialdehyde + Pyruvate <=> (2S,4S)-4-Hydroxy-2,3,4,5-tetrahydrodipicolinate + H2O (R10147, EC 4.3.3.7). Catalysed by 4-hydroxy-tetrahydrodipicolinate synthase: dapA (b2478).
(4) (2S,4S)-4-Hydroxy-2,3,4,5-tetrahydrodipicolinate => 2,3,4,5-Tetrahydrodipicolinate. 2,3,4,5-Tetrahydrodipicolinate + NAD+ + H2O <=> (2S,4S)-4-Hydroxy-2,3,4,5-tetrahydrodipicolinate + NADH + H+ (R04198, EC 1.17.1.8). Catalysed by 4-hydroxy-tetrahydrodipicolinate reductase: dapB (b0031). Alternatively: 2,3,4,5-Tetrahydrodipicolinate + NADP+ + H2O <=> (2S,4S)-4-Hydroxy-2,3,4,5-tetrahydrodipicolinate + NADPH + H+ (R04199, EC 1.17.1.8). Catalysed by 4-hydroxy-tetrahydrodipicolinate reductase: dapB.
(5) 2,3,4,5-Tetrahydrodipicolinate => N-Succinyl-2-L-amino-6-oxoheptanedioate. Succinyl-CoA + 2,3,4,5-Tetrahydrodipicolinate + H2O <=> CoA + N-Succinyl-2-L-amino-6-oxoheptanedioate (R04365, EC 2.3.1.117). Catalysed by 2,3,4,5-tetrahydropyridine-2,6-dicarboxylate N-succinyltransferase: dapD (b0166).
(6) N-Succinyl-2-L-amino-6-oxoheptanedioate => N-Succinyl-LL-2,6-diaminoheptanedioate. N-Succinyl-LL-2,6-diaminoheptanedioate + 2-Oxoglutarate <=> N-Succinyl-2-L-amino-6-oxoheptanedioate + L-Glutamate (R04475, EC 2.6.1.17). Catalysed by acetylornithine/N-succinyldiaminopimelate aminotransferase: argD (b3359).
(7) N-Succinyl-LL-2,6-diaminoheptanedioate => LL-2,6-Diaminoheptanedioate. N-Succinyl-LL-2,6-diaminoheptanedioate + H2O <=> Succinate + LL-2,6-Diaminoheptanedioate (R02734, EC 3.5.1.18). Catalysed by succinyl-diaminopimelate desuccinylase: dapE (b2472).
(8) LL-2,6-Diaminoheptanedioate <=> meso-2,6-Diaminoheptanedioate (R02735, EC 5.1.1.7). Catalysed by diaminopimelate epimerase: dapF (b3809).
(9) meso-2,6-Diaminoheptanedioate => L-Lysine. meso-2,6-Diaminoheptanedioate <=> L-Lysine + CO2 (R00451, EC 4.1.1.20). Catalysed by diaminopimelate decarboxylase: lysA (b2838).

[Methionine biosynthesis, aspartate => homoserine => methionine (module M00017, complete in this genome)]
(1) L-Aspartate => 4-Phospho-L-aspartate. Reaction R00480 (lysC, thrA, metL), as in step 1 of module M00016.
(2) 4-Phospho-L-aspartate => L-Aspartate 4-semialdehyde. Reaction R02291 (asd), as in step 2 of module M00016.
(3) L-Aspartate 4-semialdehyde => L-Homoserine. L-Homoserine + NAD+ <=> L-Aspartate 4-semialdehyde + NADH + H+ (R01773, EC 1.1.1.3). Catalysed by bifunctional aspartokinase / homoserine dehydrogenase 1: thrA; bifunctional aspartokinase / homoserine dehydrogenase 2: metL. Alternatively: L-Homoserine + NADP+ <=> L-Aspartate 4-semialdehyde + NADPH + H+ (R01775, EC 1.1.1.3). Catalysed by bifunctional aspartokinase / homoserine dehydrogenase 1: thrA; bifunctional aspartokinase / homoserine dehydrogenase 2: metL.
(4) L-Homoserine => O-Succinyl-L-homoserine. Succinyl-CoA + L-Homoserine <=> CoA + O-Succinyl-L-homoserine (R01777, EC 2.3.1.46). Catalysed by homoserine O-succinyltransferase/O-acetyltransferase: metA (b4013).
(5) O-Succinyl-L-homoserine => L-Cystathionine. O-Succinyl-L-homoserine + L-Cysteine <=> L-Cystathionine + Succinate (R03260, EC 2.5.1.48). Catalysed by cystathionine gamma-synthase: metB (b3939).
(6) From the product of step 3: L-Homoserine => O-Phospho-L-homoserine. ATP + L-Homoserine <=> ADP + O-Phospho-L-homoserine (R01771, EC 2.7.1.39). Catalysed by homoserine kinase: thrB (b0003).
(7) O-Phospho-L-homoserine => L-Cystathionine. Reaction R13363. No gene is listed for this step.
(8) L-Cystathionine => L-Homocysteine. L-Cystathionine + H2O <=> L-Homocysteine + Ammonia + Pyruvate (R01286, EC 4.4.1.13). Catalysed by cysteine-S-conjugate beta-lyase: metC (b3008); cysteine-S-conjugate beta-lyase: malY (b1622).
(9) L-Homocysteine => L-Methionine. 5-Methyltetrahydrofolate + L-Homocysteine <=> Tetrahydrofolate + L-Methionine (R00946, EC 2.1.1.13). Catalysed by 5-methyltetrahydrofolate--homocysteine methyltransferase: metH (b4019). Alternatively: 5-Methyltetrahydropteroyltri-L-glutamate + L-Homocysteine <=> Tetrahydropteroyltri-L-glutamate + L-Methionine (R04405, EC 2.1.1.14). Catalysed by 5-methyltetrahydropteroyltriglutamate--homocysteine methyltransferase: metE (b3829).

[Histidine biosynthesis, PRPP => histidine (module M00026, complete in this genome)]
(1) 5-Phospho-alpha-D-ribose 1-diphosphate => 1-(5-Phospho-D-ribosyl)-ATP. 1-(5-Phospho-D-ribosyl)-ATP + Diphosphate <=> ATP + 5-Phospho-alpha-D-ribose 1-diphosphate (R01071, EC 2.4.2.17). Catalysed by ATP phosphoribosyltransferase: hisG (b2019).
(2) 1-(5-Phospho-D-ribosyl)-ATP => Phosphoribosyl-AMP. 1-(5-Phospho-D-ribosyl)-ATP + H2O <=> Phosphoribosyl-AMP + Diphosphate (R04035, EC 3.6.1.31). Catalysed by phosphoribosyl-AMP cyclohydrolase / phosphoribosyl-ATP pyrophosphohydrolase: hisI (b2026).
(3) Phosphoribosyl-AMP => 5-(5-Phospho-D-ribosylaminoformimino)-1-(5-phosphoribosyl)-imidazole-4-carboxamide. Phosphoribosyl-AMP + H2O <=> 5-(5-Phospho-D-ribosylaminoformimino)-1-(5-phosphoribosyl)-imidazole-4-carboxamide (R04037, EC 3.5.4.19). Catalysed by phosphoribosyl-AMP cyclohydrolase / phosphoribosyl-ATP pyrophosphohydrolase: hisI.
(4) 5-(5-Phospho-D-ribosylaminoformimino)-1-(5-phosphoribosyl)-imidazole-4-carboxamide <=> N-(5'-Phospho-D-1'-ribulosylformimino)-5-amino-1-(5''-phospho-D-ribosyl)-4-imidazolecarboxamide (R04640, EC 5.3.1.16). Catalysed by phosphoribosylformimino-5-aminoimidazole carboxamide ribotide isomerase: hisA (b2024).
(5) N-(5'-Phospho-D-1'-ribulosylformimino)-5-amino-1-(5''-phospho-D-ribosyl)-4-imidazolecarboxamide => D-erythro-1-(Imidazol-4-yl)glycerol 3-phosphate. N-(5'-Phospho-D-1'-ribulosylformimino)-5-amino-1-(5''-phospho-D-ribosyl)-4-imidazolecarboxamide + L-Glutamine <=> D-erythro-1-(Imidazol-4-yl)glycerol 3-phosphate + 1-(5'-Phosphoribosyl)-5-amino-4-imidazolecarboxamide + L-Glutamate (R04558, EC 4.3.2.10). Catalysed by imidazole glycerol-phosphate synthase subunit HisF: hisF (b2025); imidazole glycerol-phosphate synthase subunit HisH: hisH (b2023).
(6) D-erythro-1-(Imidazol-4-yl)glycerol 3-phosphate => 3-(Imidazol-4-yl)-2-oxopropyl phosphate. D-erythro-1-(Imidazol-4-yl)glycerol 3-phosphate <=> 3-(Imidazol-4-yl)-2-oxopropyl phosphate + H2O (R03457, EC 4.2.1.19). Catalysed by imidazoleglycerol-phosphate dehydratase / histidinol-phosphatase: hisB (b2022).
(7) 3-(Imidazol-4-yl)-2-oxopropyl phosphate => L-Histidinol phosphate. L-Histidinol phosphate + 2-Oxoglutarate <=> 3-(Imidazol-4-yl)-2-oxopropyl phosphate + L-Glutamate (R03243, EC 2.6.1.9). Catalysed by histidinol-phosphate aminotransferase: hisC (b2021).
(8) L-Histidinol phosphate => L-Histidinol. L-Histidinol phosphate + H2O <=> L-Histidinol + Orthophosphate (R03013, EC 3.1.3.15). Catalysed by imidazoleglycerol-phosphate dehydratase / histidinol-phosphatase: hisB.
(9) L-Histidinol => L-Histidinal. L-Histidinol + NAD+ <=> L-Histidinal + NADH + H+ (R03012, EC 1.1.1.23). Catalysed by histidinol dehydrogenase: hisD (b2020).
(10) L-Histidinal => L-Histidine. L-Histidinal + H2O + NAD+ <=> L-Histidine + NADH + H+ (R01163, EC 1.1.1.23). Catalysed by histidinol dehydrogenase: hisD.

[Shikimate pathway, phosphoenolpyruvate + erythrose-4P => chorismate (module M00022, complete in this genome)]
(1) Phosphoenolpyruvate + D-Erythrose 4-phosphate => 2-Dehydro-3-deoxy-D-arabino-heptonate 7-phosphate. Phosphoenolpyruvate + D-Erythrose 4-phosphate + H2O <=> 2-Dehydro-3-deoxy-D-arabino-heptonate 7-phosphate + Orthophosphate (R01826, EC 2.5.1.54). Catalysed by 3-deoxy-7-phosphoheptulonate synthase: aroG (b0754), aroH (b1704), aroF (b2601).
(2) 2-Dehydro-3-deoxy-D-arabino-heptonate 7-phosphate => 3-Dehydroquinate. 2-Dehydro-3-deoxy-D-arabino-heptonate 7-phosphate <=> 3-Dehydroquinate + Orthophosphate (R03083, EC 4.2.3.4). Catalysed by 3-dehydroquinate synthase: aroB (b3389).
(3) 3-Dehydroquinate => 3-Dehydroshikimate. 3-Dehydroquinate <=> 3-Dehydroshikimate + H2O (R03084, EC 4.2.1.10). Catalysed by 3-dehydroquinate dehydratase I: aroD (b1693).
(4) 3-Dehydroshikimate => Shikimate. Shikimate + NADP+ <=> 3-Dehydroshikimate + NADPH + H+ (R02413, EC 1.1.1.25). Catalysed by shikimate dehydrogenase: aroE (b3281).
(5) Shikimate => Shikimate 3-phosphate. ATP + Shikimate <=> ADP + Shikimate 3-phosphate (R02412, EC 2.7.1.71). Catalysed by shikimate kinase: aroL (b0388), aroK (b3390).
(6) Shikimate 3-phosphate => 5-O-(1-Carboxyvinyl)-3-phosphoshikimate. Phosphoenolpyruvate + Shikimate 3-phosphate <=> Orthophosphate + 5-O-(1-Carboxyvinyl)-3-phosphoshikimate (R03460, EC 2.5.1.19). Catalysed by 3-phosphoshikimate 1-carboxyvinyltransferase: aroA (b0908).
(7) 5-O-(1-Carboxyvinyl)-3-phosphoshikimate => Chorismate. 5-O-(1-Carboxyvinyl)-3-phosphoshikimate <=> Chorismate + Orthophosphate (R01714, EC 4.2.3.5). Catalysed by chorismate synthase: aroC (b2329).

[Tryptophan biosynthesis, chorismate => tryptophan (module M00023, complete in this genome)]
(1) Chorismate => Anthranilate. Chorismate + Ammonia <=> Anthranilate + Pyruvate + H2O (R00985, EC 4.1.3.27). Catalysed by anthranilate synthase component I: trpE (b1264); anthranilate synthase/phosphoribosyltransferase: trpD (b1263). Alternatively: Chorismate + L-Glutamine <=> Anthranilate + Pyruvate + L-Glutamate (R00986, EC 4.1.3.27). Catalysed by anthranilate synthase component I: trpE; anthranilate synthase/phosphoribosyltransferase: trpD.
(2) Anthranilate => N-(5-Phospho-D-ribosyl)anthranilate. N-(5-Phospho-D-ribosyl)anthranilate + Diphosphate <=> Anthranilate + 5-Phospho-alpha-D-ribose 1-diphosphate (R01073, EC 2.4.2.18). Catalysed by anthranilate synthase/phosphoribosyltransferase: trpD.
(3) N-(5-Phospho-D-ribosyl)anthranilate <=> 1-(2-Carboxyphenylamino)-1-deoxy-D-ribulose 5-phosphate (R03509, EC 5.3.1.24). Catalysed by indole-3-glycerol phosphate synthase / phosphoribosylanthranilate isomerase: trpC (b1262).
(4) 1-(2-Carboxyphenylamino)-1-deoxy-D-ribulose 5-phosphate => Indoleglycerol phosphate. 1-(2-Carboxyphenylamino)-1-deoxy-D-ribulose 5-phosphate <=> Indoleglycerol phosphate + CO2 + H2O (R03508, EC 4.1.1.48). Catalysed by indole-3-glycerol phosphate synthase / phosphoribosylanthranilate isomerase: trpC.
(5) Indoleglycerol phosphate => L-Tryptophan. L-Serine + Indoleglycerol phosphate <=> L-Tryptophan + D-Glyceraldehyde 3-phosphate + H2O (R02722, EC 4.2.1.20). Catalysed by tryptophan synthase alpha chain: trpA (b1260); tryptophan synthase beta chain: trpB (b1261).

[Glycolysis, core module involving three-carbon compounds (module M00002, complete in this genome)]
(1) Glycerone phosphate <=> D-Glyceraldehyde 3-phosphate. D-Glyceraldehyde 3-phosphate <=> Glycerone phosphate (R01015, EC 5.3.1.1). Catalysed by triosephosphate isomerase (TIM): tpiA (b3919).
(2) D-Glyceraldehyde 3-phosphate <=> 3-Phospho-D-glyceroyl phosphate. D-Glyceraldehyde 3-phosphate + Orthophosphate + NAD+ <=> 3-Phospho-D-glyceroyl phosphate + NADH + H+ (R01061, EC 1.2.1.12). Catalysed by glyceraldehyde 3-phosphate dehydrogenase (phosphorylating): gapA (b1779).
(3) 3-Phospho-D-glyceroyl phosphate <=> 3-Phospho-D-glycerate. ATP + 3-Phospho-D-glycerate <=> ADP + 3-Phospho-D-glyceroyl phosphate (R01512, EC 2.7.2.3). Catalysed by phosphoglycerate kinase: pgk (b2926).
(4) 3-Phospho-D-glycerate <=> 2-Phospho-D-glycerate. 2-Phospho-D-glycerate <=> 3-Phospho-D-glycerate (R01518, EC 5.4.2.11, 5.4.2.12). Catalysed by 2,3-bisphosphoglycerate-dependent phosphoglycerate mutase: gpmA (b0755); 2,3-bisphosphoglycerate-independent phosphoglycerate mutase: gpmM (b3612); 2,3-bisphosphoglycerate-dependent phosphoglycerate mutase: ytjC (b4395).
(5) 2-Phospho-D-glycerate <=> Phosphoenolpyruvate. 2-Phospho-D-glycerate <=> Phosphoenolpyruvate + H2O (R00658, EC 4.2.1.11). Catalysed by enolase 1/2/3: eno (b2779).
(6) Phosphoenolpyruvate => Pyruvate. ATP + Pyruvate <=> ADP + Phosphoenolpyruvate (R00200, EC 2.7.1.40). Catalysed by pyruvate kinase: pykF (b1676), pykA (b1854).

[Ornithine biosynthesis, glutamate => ornithine (module M00028, complete in this genome)]
(1) L-Glutamate => N-Acetyl-L-glutamate. Acetyl-CoA + L-Glutamate <=> CoA + N-Acetyl-L-glutamate (R00259, EC 2.3.1.1). Catalysed by amino-acid N-acetyltransferase: argA (b2818).
(2) N-Acetyl-L-glutamate => N-Acetyl-L-glutamate 5-phosphate. ATP + N-Acetyl-L-glutamate <=> ADP + N-Acetyl-L-glutamate 5-phosphate (R02649, EC 2.7.2.8). Catalysed by acetylglutamate kinase: argB (b3959).
(3) N-Acetyl-L-glutamate 5-phosphate => N-Acetyl-L-glutamate 5-semialdehyde. N-Acetyl-L-glutamate 5-semialdehyde + Orthophosphate + NADP+ <=> N-Acetyl-L-glutamate 5-phosphate + NADPH + H+ (R03443, EC 1.2.1.38). Catalysed by N-acetyl-gamma-glutamyl-phosphate reductase: argC (b3958).
(4) N-Acetyl-L-glutamate 5-semialdehyde => N-Acetylornithine. N-Acetylornithine + 2-Oxoglutarate <=> N-Acetyl-L-glutamate 5-semialdehyde + L-Glutamate (R02283, EC 2.6.1.11). Catalysed by acetylornithine/N-succinyldiaminopimelate aminotransferase: argD.
(5) N-Acetylornithine => L-Ornithine. N-Acetylornithine + H2O <=> Acetate + L-Ornithine (R00669, EC 3.5.1.16). Catalysed by acetylornithine deacetylase: argE (b3957).

[Pentose phosphate pathway, non-oxidative phase, fructose-6P => ribose-5P (module M00007, complete in this genome)]
(1) D-Fructose 6-phosphate + D-Glyceraldehyde 3-phosphate <=> D-Erythrose 4-phosphate + D-Xylulose 5-phosphate (R01067, EC 2.2.1.1). Catalysed by transketolase: tktB (b2465), tktA (b2935).
(2) D-Erythrose 4-phosphate + D-Fructose 6-phosphate <=> Sedoheptulose 7-phosphate + D-Glyceraldehyde 3-phosphate. Sedoheptulose 7-phosphate + D-Glyceraldehyde 3-phosphate <=> D-Erythrose 4-phosphate + D-Fructose 6-phosphate (R08575, EC 2.2.1.2). Catalysed by transaldolase: talB (b0008), talA (b2464).
(3) Sedoheptulose 7-phosphate + D-Glyceraldehyde 3-phosphate <=> D-Ribose 5-phosphate + D-Xylulose 5-phosphate (R01641, EC 2.2.1.1). Catalysed by transketolase: tktB, tktA.
(4) D-Xylulose 5-phosphate <=> D-Ribulose 5-phosphate. D-Ribulose 5-phosphate <=> D-Xylulose 5-phosphate (R01529, EC 5.1.3.1). Catalysed by ribulose-phosphate 3-epimerase: rpe (b3386).
(5) D-Ribulose 5-phosphate <=> D-Ribose 5-phosphate. D-Ribose 5-phosphate <=> D-Ribulose 5-phosphate (R01056, EC 5.3.1.6). Catalysed by ribose 5-phosphate isomerase A: rpiA (b2914); ribose 5-phosphate isomerase B: rpiB (b4090).

[Serine biosynthesis, glycerate-3P => serine (module M00020, complete in this genome)]
(1) 3-Phospho-D-glycerate <=> 3-Phosphonooxypyruvate. 3-Phospho-D-glycerate + NAD+ <=> 3-Phosphonooxypyruvate + NADH + H+ (R01513, EC 1.1.1.95). Catalysed by D-3-phosphoglycerate dehydrogenase / 2-oxoglutarate reductase: serA (b2913).
(2) 3-Phosphonooxypyruvate <=> O-Phospho-L-serine. O-Phospho-L-serine + 2-Oxoglutarate <=> 3-Phosphonooxypyruvate + L-Glutamate (R04173, EC 2.6.1.52). Catalysed by phosphoserine aminotransferase: serC (b0907).
(3) O-Phospho-L-serine => L-Serine. O-Phospho-L-serine + H2O <=> L-Serine + Orthophosphate (R00582, EC 3.1.3.3). Catalysed by phosphoserine phosphatase: serB (b4388).

[Phenylalanine biosynthesis, chorismate => phenylpyruvate => phenylalanine (module M00024, complete in this genome)]
(1) Chorismate <=> Prephenate (R01715, EC 5.4.99.5). Catalysed by chorismate mutase / prephenate dehydratase: pheA (b2599); chorismate mutase / prephenate dehydrogenase: tyrA (b2600).
(2) Prephenate => Phenylpyruvate. Prephenate <=> Phenylpyruvate + H2O + CO2 (R01373, EC 4.2.1.51). Catalysed by chorismate mutase / prephenate dehydratase: pheA.
(3) Phenylpyruvate => L-Phenylalanine. L-Phenylalanine + 2-Oxoglutarate <=> Phenylpyruvate + L-Glutamate (R00694, EC 2.6.1.1, 2.6.1.57, 2.6.1.9). Catalysed by aspartate aminotransferase: aspC (b0928); histidinol-phosphate aminotransferase: hisC; aromatic-amino-acid transaminase: tyrB (b4054).

[Tyrosine biosynthesis, chorismate => HPP => tyrosine (module M00025, complete in this genome)]
(1) Chorismate => Prephenate. Reaction R01715 (pheA, tyrA), as in step 1 of module M00024.
(2) Prephenate => 3-(4-Hydroxyphenyl)pyruvate. Prephenate + NAD+ <=> 3-(4-Hydroxyphenyl)pyruvate + CO2 + NADH + H+ (R01728, EC 1.3.1.12). Catalysed by chorismate mutase / prephenate dehydrogenase: tyrA.
(3) 3-(4-Hydroxyphenyl)pyruvate => L-Tyrosine. L-Tyrosine + 2-Oxoglutarate <=> 3-(4-Hydroxyphenyl)pyruvate + L-Glutamate (R00734, EC 2.6.1.1, 2.6.1.57, 2.6.1.9). Catalysed by aspartate aminotransferase: aspC; histidinol-phosphate aminotransferase: hisC; aromatic-amino-acid transaminase: tyrB.

[Citrate cycle, first carbon oxidation, oxaloacetate => 2-oxoglutarate (module M00010, complete in this genome)]
(1) Oxaloacetate + Acetyl-CoA => Citrate. Citrate + CoA <=> Acetyl-CoA + H2O + Oxaloacetate (R00351, EC 2.3.3.1, 2.3.3.5). Catalysed by citrate synthase: gltA (b0720); 2-methylcitrate synthase: prpC (b0333).
(2) Citrate => Isocitrate. Citrate <=> cis-Aconitate + H2O (R01325, EC 4.2.1.3). Catalysed by aconitate hydratase 2 / 2-methylisocitrate dehydratase: acnB (b0118); aconitate hydratase A / 2-methylisocitrate dehydratase: acnA (b1276). Then: Isocitrate <=> cis-Aconitate + H2O (R01900, EC 4.2.1.3). Catalysed by aconitate hydratase 2 / 2-methylisocitrate dehydratase: acnB; aconitate hydratase A / 2-methylisocitrate dehydratase: acnA. Alternatively: Citrate <=> Isocitrate (R01324, EC 4.2.1.3). Catalysed by aconitate hydratase 2 / 2-methylisocitrate dehydratase: acnB; aconitate hydratase A / 2-methylisocitrate dehydratase: acnA.
(3) Isocitrate => 2-Oxoglutarate. Isocitrate + NADP+ <=> Oxalosuccinate + NADPH + H+ (R01899, EC 1.1.1.42). Catalysed by isocitrate dehydrogenase: icd (b1136). Then: Oxalosuccinate <=> 2-Oxoglutarate + CO2 (R00268, EC 1.1.1.42). Catalysed by isocitrate dehydrogenase: icd. Alternatively: Isocitrate + NADP+ <=> 2-Oxoglutarate + CO2 + NADPH + H+ (R00267, EC 1.1.1.42). Catalysed by isocitrate dehydrogenase: icd.

[Proline biosynthesis, glutamate => proline (module M00015, complete in this genome)]
(1) L-Glutamate => L-Glutamyl 5-phosphate. ATP + L-Glutamate <=> ADP + L-Glutamyl 5-phosphate (R00239, EC 2.7.2.11). Catalysed by glutamate 5-kinase: proB (b0242).
(2) L-Glutamyl 5-phosphate => L-Glutamate 5-semialdehyde. L-Glutamate 5-semialdehyde + Orthophosphate + NADP+ <=> L-Glutamyl 5-phosphate + NADPH + H+ (R03313, EC 1.2.1.41). Catalysed by glutamate-5-semialdehyde dehydrogenase: proA (b0243).
(3) L-Glutamate 5-semialdehyde => (S)-1-Pyrroline-5-carboxylate. L-Glutamate 5-semialdehyde <=> (S)-1-Pyrroline-5-carboxylate + H2O (R03314). Non-enzymatic.
(4) (S)-1-Pyrroline-5-carboxylate => L-Proline. L-Proline + NADP+ <=> (S)-1-Pyrroline-5-carboxylate + NADPH + H+ (R01251, EC 1.5.1.2). Catalysed by pyrroline-5-carboxylate reductase: proC (b0386).

[Arginine biosynthesis, ornithine => arginine (module M00844, complete in this genome)]
(1) Carbamoyl phosphate + L-Ornithine => L-Citrulline. Carbamoyl phosphate + L-Ornithine <=> Orthophosphate + L-Citrulline (R01398, EC 2.1.3.3). Catalysed by ornithine carbamoyltransferase: argF (b0273), argI (b4254).
(2) L-Citrulline + L-Aspartate => N-(L-Arginino)succinate. ATP + L-Citrulline + L-Aspartate <=> AMP + Diphosphate + N-(L-Arginino)succinate (R01954, EC 6.3.4.5). Catalysed by argininosuccinate synthase: argG (b3172).
(3) N-(L-Arginino)succinate => L-Arginine + Fumarate. N-(L-Arginino)succinate <=> Fumarate + L-Arginine (R01086, EC 4.3.2.1). Catalysed by argininosuccinate lyase: argH (b3960).

[Cysteine biosynthesis, serine => cysteine (module M00021, complete in this genome)]
(1) L-Serine => O-Acetyl-L-serine. L-Serine + Acetyl-CoA <=> O-Acetyl-L-serine + CoA (R00586, EC 2.3.1.30). Catalysed by serine O-acetyltransferase: cysE (b3607).
(2) O-Acetyl-L-serine + Hydrogen sulfide => L-Cysteine. O-Acetyl-L-serine + Hydrogen sulfide <=> L-Cysteine + Acetate (R00897, EC 2.5.1.47). Catalysed by cysteine synthase: cysK (b2414).

[Isoleucine biosynthesis, pyruvate => 2-oxobutanoate (module M00535, partly present)]
(1) Pyruvate => (R)-2-Methylmalate. Reaction R07399. No gene is listed for this step.
(2) (R)-2-Methylmalate => 2-Methylmaleate. (R)-2-Methylmalate <=> 2-Methylmaleate + H2O (R03896, EC 4.2.1.35). Catalysed by 3-isopropylmalate/(R)-2-methylmalate dehydratase large subunit: leuC (b0072); 3-isopropylmalate/(R)-2-methylmalate dehydratase small subunit: leuD (b0071).
(3) 2-Methylmaleate => D-erythro-3-Methylmalate. 2-Methylmaleate + H2O <=> D-erythro-3-Methylmalate (R03898, EC 4.2.1.35). Catalysed by 3-isopropylmalate/(R)-2-methylmalate dehydratase large subunit: leuC; 3-isopropylmalate/(R)-2-methylmalate dehydratase small subunit: leuD.
(4) D-erythro-3-Methylmalate => 2-Oxobutanoate. 2-Oxobutanoate + CO2 + NADH + H+ <=> D-erythro-3-Methylmalate + NAD+ (R00994, EC 1.1.1.85). Catalysed by 3-isopropylmalate dehydrogenase: leuB (b0073).

[Cysteine biosynthesis, methionine => cysteine (module M00609, partly present)]
(1) L-Methionine => S-Adenosyl-L-methionine. Orthophosphate + Diphosphate + S-Adenosyl-L-methionine <=> ATP + L-Methionine + H2O (R00177, EC 2.5.1.6). Catalysed by S-adenosylmethionine synthetase: metK (b2942).
(2) S-Adenosyl-L-methionine => S-Adenosyl-L-homocysteine. Reaction R10404. No gene is listed for this step.
(3) S-Adenosyl-L-homocysteine => S-Ribosyl-L-homocysteine. S-Adenosyl-L-homocysteine + H2O <=> S-Ribosyl-L-homocysteine + Adenine (R00194, EC 3.2.2.9). Catalysed by adenosylhomocysteine nucleosidase: mtn (b0159).
(4) S-Ribosyl-L-homocysteine => L-Homocysteine. S-Ribosyl-L-homocysteine <=> (S)-4,5-Dihydroxypentane-2,3-dione + L-Homocysteine (R01291, EC 4.4.1.21). Catalysed by S-ribosylhomocysteine lyase: luxS (b2687).
(5) L-Homocysteine => L-Cystathionine. Reaction R10305. No gene is listed for this step.
(6) L-Cystathionine => L-Cysteine. Reaction R01001. No gene is listed for this step.

[Formaldehyde assimilation, ribulose monophosphate pathway (module M00345, partly present)]
(1) D-Ribulose 5-phosphate + Formaldehyde <=> D-arabino-Hex-3-ulose 6-phosphate. Reaction R05338. No gene is listed for this step.
(2) D-arabino-Hex-3-ulose 6-phosphate <=> D-Fructose 6-phosphate. Reaction R05339. No gene is listed for this step.
(3) D-Fructose 6-phosphate <=> D-Fructose 1,6-bisphosphate. ATP + D-Fructose 6-phosphate <=> ADP + D-Fructose 1,6-bisphosphate (R00756, EC 2.7.1.11). Catalysed by 6-phosphofructokinase 1: pfkA (b3916); 6-phosphofructokinase 2: pfkB (b1723).
(4) D-Fructose 1,6-bisphosphate <=> D-Glyceraldehyde 3-phosphate. D-Fructose 1,6-bisphosphate <=> Glycerone phosphate + D-Glyceraldehyde 3-phosphate (R01068, EC 4.1.2.13). Catalysed by fructose-bisphosphate aldolase, class II: fbaA (b2925); fructose-bisphosphate aldolase, class I: fbaB (b2097).

[Further reactions]
  N-Acetyl-L-citrulline => L-Citrulline. N-Acetyl-L-citrulline + H2O <=> Acetate + L-Citrulline (R09107, EC 3.5.1.16). Catalysed by acetylornithine deacetylase: argE.
  L-Threonine => 2-Oxobutanoate. L-Threonine <=> 2-Oxobutanoate + Ammonia (R00996, EC 4.3.1.19). Catalysed by threonine dehydratase: tdcB (b3117), ilvA (b3772).
  O-Phospho-L-homoserine => L-Threonine. O-Phospho-L-homoserine + H2O <=> L-Threonine + Orthophosphate (R01466, EC 4.2.3.1). Catalysed by threonine synthase: thrC (b0004).
  Prephenate => L-Arogenate. Oxaloacetate + L-Arogenate <=> L-Aspartate + Prephenate (R01731, EC 2.6.1.57). Catalysed by aromatic-amino-acid transaminase: tyrB.
  L-Arogenate => L-Phenylalanine. L-Arogenate <=> L-Phenylalanine + H2O + CO2 (R00691, EC 4.2.1.51). Catalysed by chorismate mutase / prephenate dehydratase: pheA.
  D-Ribose 5-phosphate => 5-Phospho-alpha-D-ribose 1-diphosphate. ATP + D-Ribose 5-phosphate <=> AMP + 5-Phospho-alpha-D-ribose 1-diphosphate (R01049, EC 2.7.6.1). Catalysed by ribose-phosphate pyrophosphokinase: prs (b1207).
  3-Methyl-2-oxobutanoic acid => alpha-Isopropylmalate. alpha-Isopropylmalate + CoA <=> Acetyl-CoA + 3-Methyl-2-oxobutanoic acid + H2O (R01213, EC 2.3.3.13). Catalysed by 2-isopropylmalate synthase: leuA (b0074).
  alpha-Isopropylmalate => (2R,3S)-3-Isopropylmalate. (2R,3S)-3-Isopropylmalate <=> alpha-Isopropylmalate (R10170, EC 4.2.1.33). Catalysed by 3-isopropylmalate/(R)-2-methylmalate dehydratase large subunit: leuC; 3-isopropylmalate/(R)-2-methylmalate dehydratase small subunit: leuD.
  (2R,3S)-3-Isopropylmalate => 4-Methyl-2-oxopentanoate. (2R,3S)-3-Isopropylmalate + NAD+ <=> 4-Methyl-2-oxopentanoate + CO2 + NADH + H+ (R10052, EC 1.1.1.85). Catalysed by 3-isopropylmalate dehydrogenase: leuB.
  L-Aspartate <=> Oxaloacetate. L-Aspartate + 2-Oxoglutarate <=> Oxaloacetate + L-Glutamate (R00355, EC 2.6.1.1). Catalysed by aspartate aminotransferase: aspC.
  L-Aspartate => L-Asparagine. ATP + L-Aspartate + Ammonia <=> AMP + Diphosphate + L-Asparagine (R00483, EC 6.3.1.1). Catalysed by aspartate--ammonia ligase: asnA (b3744).
  L-Aspartate => L-Asparagine. ATP + L-Aspartate + L-Glutamine + H2O <=> AMP + Diphosphate + L-Asparagine + L-Glutamate (R00578, EC 6.3.5.4). Catalysed by asparagine synthase (glutamine-hydrolysing): asnB (b0674).
  L-Glutamate => L-Glutamine. ATP + L-Glutamate + Ammonia <=> ADP + Orthophosphate + L-Glutamine (R00253, EC 6.3.1.2). Catalysed by glutamine synthetase: glnA (b3870).
  L-Glutamine => L-Glutamate. 2 L-Glutamate + NADP+ <=> L-Glutamine + 2-Oxoglutarate + NADPH + H+ (R00114, EC 1.4.1.13). Catalysed by glutamate synthase (NADPH) large chain: gltB (b3212); glutamate synthase (NADPH) small chain: gltD (b3213).
  L-Threonine <=> Glycine. L-Threonine <=> Glycine + Acetaldehyde (R00751, EC 4.1.2.48). Catalysed by threonine aldolase: ltaE (b0870).
  Glycine <=> L-Serine. 5,10-Methylenetetrahydrofolate + Glycine + H2O <=> Tetrahydrofolate + L-Serine (R00945, EC 2.1.2.1). Catalysed by glycine hydroxymethyltransferase: glyA (b2551).
  L-Serine => Pyruvate. L-Serine <=> Pyruvate + Ammonia (R00220, EC 4.3.1.17, 4.3.1.19). Catalysed by L-serine dehydratase: sdaA (b1814), sdaB (b2797), tdcG (b4471); threonine dehydratase: tdcB, ilvA.
  2-Oxoglutarate <=> L-Glutamate. L-Alanine + 2-Oxoglutarate <=> Pyruvate + L-Glutamate (R00258, EC 2.6.1.2). Catalysed by alanine-synthesizing transaminase: alaA (b2290).
  (S)-1-Pyrroline-5-carboxylate => L-Proline. L-Proline + NAD+ <=> (S)-1-Pyrroline-5-carboxylate + NADH + H+ (R01248, EC 1.5.1.2). Catalysed by pyrroline-5-carboxylate reductase: proC.
  O-Phospho-L-serine => L-Cysteine. O-Phospho-L-serine + Hydrogen sulfide <=> L-Cysteine + Orthophosphate (R07274, EC 2.5.1.47). Catalysed by cysteine synthase: cysK.
  O-Acetyl-L-serine => S-Sulfo-L-cysteine. O-Acetyl-L-serine + Thiosulfate <=> S-Sulfo-L-cysteine + Acetate (R03132, EC 2.5.1.144). Catalysed by S-sulfo-L-cysteine synthase (O-acetyl-L-serine-dependent): cysM (b2421).
  L-Histidinol => L-Histidine. L-Histidinol + 2 NAD+ + H2O <=> L-Histidine + 2 NADH + 2 H+ (R01158, EC 1.1.1.23). Catalysed by histidinol dehydrogenase: hisD.
  L-Leucine <=> 4-Methyl-2-oxopentanoate. L-Leucine + 2-Oxoglutarate <=> 4-Methyl-2-oxopentanoate + L-Glutamate (R01090, EC 2.6.1.42). Catalysed by branched-chain amino acid aminotransferase: ilvE.

[Modules complete in this genome]
  Valine/isoleucine biosynthesis, pyruvate => valine / 2-oxobutanoate => isoleucine (M00019)
  Serine biosynthesis, glycerate-3P => serine (M00020)
  Cysteine biosynthesis, serine => cysteine (M00021)
  Shikimate pathway, phosphoenolpyruvate + erythrose-4P => chorismate (M00022)
  Tryptophan biosynthesis, chorismate => tryptophan (M00023)
  Phenylalanine biosynthesis, chorismate => phenylpyruvate => phenylalanine (M00024)
  Tyrosine biosynthesis, chorismate => HPP => tyrosine (M00025)
  Histidine biosynthesis, PRPP => histidine (M00026)
  Ornithine biosynthesis, glutamate => ornithine (M00028)
  Citrate cycle, first carbon oxidation, oxaloacetate => 2-oxoglutarate (M00010)
  Glycolysis, core module involving three-carbon compounds (M00002)
  PRPP biosynthesis, ribose-5P => PRPP (M00005)
  Pentose phosphate pathway, non-oxidative phase, fructose-6P => ribose-5P (M00007)
  Proline biosynthesis, glutamate => proline (M00015)
  Lysine biosynthesis, succinyl-DAP pathway, aspartate => lysine (M00016)
  Methionine biosynthesis, aspartate => homoserine => methionine (M00017)
  Threonine biosynthesis, aspartate => homoserine => threonine (M00018)
  Isoleucine biosynthesis, threonine => 2-oxobutanoate => isoleucine (M00570)
  Leucine biosynthesis, 2-oxoisovalerate => 2-oxoisocaproate (M00432)
  Arginine biosynthesis, ornithine => arginine (M00844)
